Pentose and glucuronate interconversions in Lacticaseibacillus rhamnosus
Subsystem of Lactobacillus rhamnosus strain CLS17 (Tjmoutinho/Lactobacillus), a genome-scale metabolic model of Lacticaseibacillus rhamnosus. It holds 17 reactions and 17 genes.
The model file names no subsystems; reactions are grouped by the subsystem or pathway that their identifiers have in BiGG, VMH, KEGG or MetaCyc, so a group may be only a fragment of its pathway.

reaction | equation | compartment | EC | gene rule | PMID
rxn04082_c: L-ribulose-5-phosphate 4-epimerase | L-ribulose-5-phosphate <-> D-Xylulose5-phosphate | cytosol | 5.1.3.4 | 47715__SBML_DOTYSBML_DOT__peg_._2065 | -
rxn01199_c: ATP:D-xylulose 5-phosphotransferase | ATP + D-Lyxulose <-> ADP + H+ + D-Xylulose5-phosphate | cytosol | 2.7.1.17 | 47715__SBML_DOTYSBML_DOT__peg_._1126 | -
rxn01114_c: ATP:D-ribulose 5-phosphotransferase | ATP + D-Ribulose <-> ADP + H+ + D-Ribulose5-phosphate | cytosol | 2.7.1.16, 2.7.1.47 | 47715__SBML_DOTYSBML_DOT__peg_._1212 or 47715__SBML_DOTYSBML_DOT__peg_._1830 | -
rxn01044_c: D-xylose aldose-ketose-isomerase | Xylose <-> D-Lyxulose | cytosol | 5.3.1.5 | 47715__SBML_DOTYSBML_DOT__peg_._2850 | -
rxn00213_c: UTP:alpha-D-glucose-1-phosphate uridylyltransferase | UTP + Glucose-1-phosphate <-> PPi + UDP-glucose | cytosol | 2.7.7.9 | 47715__SBML_DOTYSBML_DOT__peg_._2899 | -
rxn04930_c: ATP:3-dehydro-L-gulonate 6-phosphotransferase | ATP + 3-Dehydro-L-gulonate <-> ADP + H+ + 3-keto-L-gulonate-6-phosphate | cytosol | 2.7.1.53 | 47715__SBML_DOTYSBML_DOT__peg_._1177 | -
rxn01457_c: D-Galacturonate aldose-ketose-isomerase | D-Galacturonate <-> D-Tagaturonate | cytosol | 5.3.1.12 | 47715__SBML_DOTYSBML_DOT__peg_._978 | -
rxn01390_c: ATP:L-xylulose 1-phosphotransferase | ATP + L-Lyxulose <-> ADP + H+ + L-Xylulose 1-phosphate | cytosol | 2.7.1.5 | 47715__SBML_DOTYSBML_DOT__peg_._2217 or 47715__SBML_DOTYSBML_DOT__peg_._1177 | -
rxn01308_c: L-xylulose 1-phosphate glycolaldehyde-lyase (glycerone-phosphate-forming) | L-Xylulose 1-phosphate <-> Glycerone-phosphate + Glycolaldehyde | cytosol | 4.1.2.19 | 47715__SBML_DOTYSBML_DOT__peg_._1307 | -
rxn02321_c: L-ribulose-5-phosphate 3-epimerase | L-ribulose-5-phosphate <-> L-Xylulose 5-phosphate | cytosol | 5.-.-.-, 5.1.3.1, 5.1.3.22 | 47715__SBML_DOTYSBML_DOT__peg_._108 or 47715__SBML_DOTYSBML_DOT__peg_._461 | -
rxn01389_c: ATP:L-xylulose 5-phosphotransferase | ATP + L-Lyxulose <-> ADP + H+ + L-Xylulose 5-phosphate | cytosol | 2.7.1.53 | 47715__SBML_DOTYSBML_DOT__peg_._1177 | -
rxn01775_c: D-Mannonate:NAD+ 5-oxidoreductase | NAD + D-Mannonate <-> NADH + H+ + D-Fructuronate | cytosol | 1.1.1.57 | 47715__SBML_DOTYSBML_DOT__peg_._980 | -
rxn01080_c: D-glucuronate aldose-ketose-isomerase | Glucuronate <-> D-Fructuronate | cytosol | 5.3.1.12 | 47715__SBML_DOTYSBML_DOT__peg_._978 | -
rxn01291_c: L-Arabitol:NADP+ 1-oxidoreductase | NADP + L-Lyxitol <-> NADPH + H+ + L-Arabinose | cytosol | 1.1.1.21 | 47715__SBML_DOTYSBML_DOT__peg_._1252 | -
rxn01292_c: L-Arabinose aldose-ketose-isomerase | L-Arabinose <-> L-Ribulose | cytosol | 5.3.1.4 | 47715__SBML_DOTYSBML_DOT__peg_._1867 | -
rxn03885_c: D-mannonate hydro-lyase | D-Mannonate -> H2O + 2-keto-3-deoxygluconate | cytosol | 4.2.1.8 | 47715__SBML_DOTYSBML_DOT__peg_._979 | -
rxn01124_c: 2-Dehydro-3-deoxy-D-gluconate:NAD+ 5-oxidoreductase | NAD + 2-keto-3-deoxygluconate <-> NADH + H+ + 2,5-Diketo-3-deoxy-D-gluconate | cytosol | 1.1.1.125, 1.1.1.127 | 47715__SBML_DOTYSBML_DOT__peg_._2197 or 47715__SBML_DOTYSBML_DOT__peg_._2197 | -